Methane metabolism in an organism or community that the file does not name
Subsystem of bin52.mdl (vicru93/Community-scale-metabolic-modelling-in-AD), a genome-scale metabolic model of an organism or community that the file does not name. It holds 4 reactions and 4 genes.
The model file names no subsystems; reactions are grouped by the subsystem or pathway that their identifiers have in BiGG, VMH, KEGG or MetaCyc, so a group may be only a fragment of its pathway.

- GSH + Formaldehyde <-> S-(Hydroxymethyl)glutathione in the cytosol. S-(hydroxymethyl)glutathione synthase (EC 4.4.1.22), no gene assigned.
- ATP + D-fructose-6-phosphate -> ADP + H+ + D-fructose-1,6-bisphosphate in the cytosol. ATP:D-fructose-6-phosphate 1-phosphotransferase (EC 2.7.1.11), encoded by bin52.fa_assembly.RAST.CDS.360 and bin52.fa_assembly.RAST.CDS.360_mRNA.
- D-fructose-1,6-bisphosphate <-> Glycerone-phosphate + Glyceraldehyde3-phosphate in the cytosol. D-fructose-1,6-bisphosphate D-glyceraldehyde-3-phosphate-lyase (glycerone-phosphate-forming) (EC 4.1.2.13), encoded by bin52.fa_assembly.RAST.CDS.555 and bin52.fa_assembly.RAST.CDS.555_mRNA.
- H2O + D-fructose-1,6-bisphosphate -> Phosphate + D-fructose-6-phosphate in the cytosol. D-Fructose-1,6-bisphosphate 1-phosphohydrolase (EC 3.1.3.11), no gene assigned.